Pathway: Sphingolipid metabolism - Leptotrichia sp. oral taxon 212
KEGG pathway leo00600
Organism: Leptotrichia sp. oral taxon 212 (Prokaryotes > Bacteria > Fusobacteriota > Leptotrichia)
Genes are placed on KEGG's reference pathway by orthology. The organism may not use every step.
Only part of this genome's gene assignments is listed here.
Class: Metabolism > Lipid metabolism

## Reactions
- N-Acylsphingosine => Glucosylceramide. UDP-glucose + N-Acylsphingosine <=> UDP + Glucosylceramide (R01497, EC 2.4.1.80). Catalysed by ceramide glucosyltransferase: AMK43_08060.
